Folate metabolism in Bifidobacterium animalis subsp animalis ATCC 25527
Subsystem of AGORA2 Bifidobacterium animalis subsp animalis ATCC 25527, a genome-scale metabolic model of Bifidobacterium animalis subsp animalis ATCC 25527, version 2.01. It holds 17 reactions and 17 genes.

- 5-formyltetrahydrofolate(2-) + L-glutamate <=> proton + N-Formyl-L-glutamate + 5,6,7,8-Tetrahydrofolate in the cytosol. 5-Formyltetrahydrofolate:L-glutamate N-formiminotransferase, encoded by BANAN_RS03190 or WP_041776977.1.
- 7,8-Dihydrofolate + proton + Nicotinamide adenine dinucleotide phosphate - reduced <=> Nicotinamide adenine dinucleotide phosphate + 5,6,7,8-Tetrahydrofolate in the cytosol. Dihydrofolate Reductase (EC 1.5.1.3), encoded by 703613.4.489_12.peg.
- ATP + L-glutamate + 5,6,7,8-Tetrahydrofolate => ADP + proton + hydrogenphosphate + Tetrahydrofolyl-[Glu](2) in the cytosol. TetrahydrofolateL-glutamate gamma-ligase (ADP-forming) (EC 6.3.2.17), encoded by 703613.4.1174_11_19.peg.
- ATP + Formate + 5,6,7,8-Tetrahydrofolate => 10-Formyltetrahydrofolate + ADP + hydrogenphosphate in the cytosol. Formate-Tetrahydrofolate Ligase (EC 6.3.2.17), encoded by WP_014697163.1 or BANAN_RS01170.
- 10-Formyltetrahydrofolate + ATP + 4 L-glutamate => 10-formyltetrahydrofolate-[Glu](5) + ADP + 3 Water + proton + hydrogenphosphate in the cytosol. Folylpolyglutamate Synthetase (10Fthf) (EC 6.3.2.17), encoded by (WP_014697984.1 or BANAN_RS05805) and BANAN_RS05805.
- Water + 5,10-Methenyltetrahydrofolate <=> 10-Formyltetrahydrofolate + proton in the cytosol. Methenyltetrahydrofolate Cyclohydrolase (EC 3.5.4.9), encoded by (WP_014697163.1 or BANAN_RS01170) or (BANAN_RS04910 and BANAN_RS04910).
- 5-Formiminotetrahydrofolate + L-glutamate <=> N-Formimidoyl-L-glutamate + proton + 5,6,7,8-Tetrahydrofolate in the cytosol. Glutamate formiminotransferase (EC 2.1.2.5) @ Glutamate formyltransferase, encoded by BANAN_RS03190 or WP_041776977.1.
- 7,8-dihydroneopterin 3-triphosphate(4-) + 3 Water => Dihydroneopterin + 2 proton + 3 hydrogenphosphate in the cytosol. alkaline phosphatase (Dihydroneopterin) (EC 3.1.3.1), no gene assigned.
- Dihydroneopterin => 2-Amino-4-hydroxy-6-hydroxymethyl-7,8-dihydropteridine + glycolaldehyde in the cytosol. dihydroneopterin aldolase (EC 4.1.2.25), encoded by 703613.4.522_7.peg.
- 2-Amino-4-hydroxy-6-hydroxymethyl-7,8-dihydropteridine + 4-Aminobenzoate => Dihydropteroate + Water in the cytosol. dihydropteroate synthase (EC 2.5.1.15), encoded by WP_041777009.1.
- ATP + Dihydropteroate + L-glutamate => ADP + 7,8-Dihydrofolate + proton + hydrogenphosphate in the cytosol. dihydrofolate synthase (EC 6.3.2.12), encoded by 703613.4.1174_11_19.peg.
- 7,8-Dihydrofolate + Nicotinamide adenine dinucleotide phosphate <=> Folate + Nicotinamide adenine dinucleotide phosphate - reduced in the cytosol. dihydrofolate reductase (EC 1.5.1.3), encoded by BANAN_RS02395.
- 2-Amino-4-hydroxy-6-hydroxymethyl-7,8-dihydropteridine + ATP => 2-Amino-4-hydroxy-6-hydroxymethyl-7,8-dihydropteridine diphosphate + AMP + proton in the cytosol. 2-amino-4-hydroxy-6-hydroxymethyldihydropteridine diphosphokinase (EC 2.7.6.3), encoded by 703613.4.522_7.peg.
- meso-2,6-Diaminoheptanedioate + Water + Nicotinamide adenine dinucleotide phosphate <=> proton + L-2-Amino-6-oxopimelate + Nicotinamide adenine dinucleotide phosphate - reduced + Ammonium in the cytosol. Meso-diaminopimelate D-dehydrogenase (EC 1.4.1.16), encoded by 703613.4.1399.peg.
- 5-formyltetrahydrofolate(2-) + ATP => ADP + 5,10-Methenyltetrahydrofolate + hydrogenphosphate in the cytosol. 5-Formethyltetrahydrofolate Cyclo-Ligase (EC 6.3.3.2), encoded by (WP_041777095.1 or BANAN_RS01885) or WP_014697209.1.
- 5,10-Methylenetetrahydrofolate + Nicotinamide adenine dinucleotide phosphate <=> 5,10-Methenyltetrahydrofolate + Nicotinamide adenine dinucleotide phosphate - reduced in the cytosol. Methylenetetrahydrofolate Dehydrogenase (NADP) (EC 1.5.1.5), encoded by BANAN_RS04910 and BANAN_RS04910.
- 5-Methyltetrahydrofolate + Nicotinamide adenine dinucleotide phosphate <=> 2 proton + 5,10-Methylenetetrahydrofolate + Nicotinamide adenine dinucleotide phosphate - reduced in the cytosol. methylenetetrahydrofolate reductase NADPH2 (EC 1.5.1.20), encoded by BANAN_RS04450.